Lipids in an organism or community that the file does not name
Subsystem of 2872_or_mb1_mdr_rdr_dp_mb2_lib_bz_fix (JorgeAEP/JorgeEspejel_MasterThesis), a genome-scale metabolic model of an organism or community that the file does not name. It holds 21 reactions and 10 genes.
The model file names no subsystems; reactions are grouped by the subsystem or pathway that their identifiers have in BiGG, VMH, KEGG or MetaCyc, so a group may be only a fragment of its pathway.

- Acetyl-CoA + Decanoyl CoA <-> 3-Oxododecanoyl-CoA + CoA in the cytosol. Acetyl CoA C acyltransferase  decanoyl CoA (EC 2.3.1.16), no gene assigned.
- Acetyl-CoA + Dodecanoyl CoA n C120CoA <-> 3-Oxotetradecanoyl-CoA + CoA in the cytosol. Acetyl CoA C acyltransferase  dodecanoyl CoA, no gene assigned.
- 2 2-Methylbutanoyl-CoA + O2 -> 2 Trans-2-Methylbut-2-enoyl-CoA + 2 H2O in the cytosol. Acyl CoA dehydrogenase  2 methylbutnoyl CoA (EC 1.3.99.2), encoded by JOKHFD_00992.
- Decanoyl CoA + NAD+ <-> Trans-Dec-2-enoyl-CoA + H+ + NADH in the cytosol. Acyl CoA dehydrogenase  decanoyl CoA (EC 1.3.99.3), encoded by JOKHFD_01177.
- Dodecanoyl CoA n C120CoA + NAD+ <-> H+ + NADH + Trans Dodec 2 enoyl CoA in the cytosol. Acyl CoA dehydrogenase  dodecanoyl CoA, encoded by JOKHFD_01177.
- (S)-3-Hydroxydodecanoyl-CoA <-> H2O + Trans Dodec 2 enoyl CoA in the cytosol. 3 hydroxyacyl CoA dehydratase  3 hydroxydodecanoyl CoA (EC 4.2.1.17, 4.2.1.74), encoded by JOKHFD_01990.
- NAD+ + Palmitoyl-CoA (n-C16:0CoA) <-> H+ + Trans-Hexadec-2-enoyl-CoA + NADH in the cytosol. Acyl-CoA dehydrogenase (hexadecanoyl-CoA), encoded by JOKHFD_01177.
- ATP + CoA + Fatty acid (Iso-C14:0) <-> AMP + Iso C140 CoA + Diphosphate in the cytosol. Fatty acid  CoA ligase  Iso C140, encoded by JOKHFD_00646 or JOKHFD_01304 or JOKHFD_02313.
- 0.1 Palmitoyl-CoA (n-C16:0CoA) + 0.03 Tetradecanoyl-CoA (n-C14:0CoA) + 0.01 1 Acyl sn glycerol 3 phsophate + 0.07 Iso C170 CoA + 0.17 Anteiso C170 CoA + 0.01 Iso C140 CoA + 0.2 Iso C150 CoA + 0.34 Anteiso C150 CoA + 0.05 Iso C160 CoA + 0.03 Stearyl CoA n C180CoA <-> CoA + 0.01 1 2 diacyl sn glycerol 3 phosphate in the cytosol. 1 acylglycerol 3 phosphate O acyltransferase, encoded by JOKHFD_01760.
- 0.01 1 2 diacyl sn glycerol 3 phosphate + H2O -> 0.01 1 2 diacylglycerol + Phosphate in the cytosol. Phosphatidic acid phosphatase, no gene assigned.
- 0.01 1 2 diacylglycerol + 2 UDPglucose -> 0.01 Diglucosyl 1 2 diacylglycerol + 2 H+ + 2 UDP in the cytosol. UDP glucosyltransferase  diglucosyl, no gene assigned.
- Glycerol 3-phosphate + 0.1 Palmitoyl-CoA (n-C16:0CoA) + 0.03 Tetradecanoyl-CoA (n-C14:0CoA) + 0.07 Iso C170 CoA + 0.17 Anteiso C170 CoA + 0.01 Iso C140 CoA + 0.2 Iso C150 CoA + 0.34 Anteiso C150 CoA + 0.05 Iso C160 CoA + 0.03 Stearyl CoA n C180CoA -> CoA + 0.01 1 Acyl sn glycerol 3 phsophate in the cytosol. Glycerol 3 phosphate O acyltransferase, no gene assigned.
- ATP + CoA + Fatty acid (Iso-C15:0) <-> AMP + Iso C150 CoA + Diphosphate in the cytosol. Fatty acid  CoA ligase  Iso C150, encoded by JOKHFD_00646 or JOKHFD_01304 or JOKHFD_02313.
- ATP + CoA + Fatty acid (Anteiso-C15:0) <-> AMP + Anteiso C150 CoA + Diphosphate in the cytosol. Fatty acid  CoA ligase  anteiso C150, encoded by JOKHFD_00646 or JOKHFD_01304 or JOKHFD_02313.
- ATP + CoA + Fatty acid (iso-C16:0) <-> AMP + Iso C160 CoA + Diphosphate in the cytosol. Fatty acid  CoA ligase  Iso C160, encoded by JOKHFD_00646 or JOKHFD_01304 or JOKHFD_02313.
- ATP + CoA + Fatty acid (Iso-C17:0) <-> AMP + Iso C170 CoA + Diphosphate in the cytosol. Fatty acid  CoA ligase  Iso C170, encoded by JOKHFD_00646 or JOKHFD_01304 or JOKHFD_02313.
- ATP + CoA + Fatty acid (Anteiso-C17:0) <-> AMP + Anteiso C170 CoA + Diphosphate in the cytosol. Fatty acid  CoA ligase  anteiso C170, encoded by JOKHFD_00646 or JOKHFD_01304 or JOKHFD_02313.
- Acetoacetyl-CoA + H+ + NADH <-> S 3 Hydroxybutyryl CoA + NAD+ in the cytosol. 3 hydroxyacyl CoA dehydrogenase  acetoacetyl CoA (EC 1.1.1.35), encoded by JOKHFD_01995.
- S 3 Hydroxybutyryl CoA <-> Crotonoyl-CoA + H2O in the cytosol. 3 hydroxyacyl CoA dehydratase  3 hydroxybutanoyl CoA (EC 4.2.1.150, 4.2.1.17, 4.2.1.55), encoded by JOKHFD_01990.
- 3-Hydroxy-2-methylpropanoate + NAD+ -> H+ + S Methylmalonate semialdehyde + NADH in the cytosol. 3 hydroxyacyl CoA dehydrogenase, no gene assigned.
- Acetyl-CoA + 17 H+ + 6 Malonyl CoA + 12 NADPH -> 6 CO2 + 7 CoA + 5 H2O + 12 NADP+ + Tetradecanoate (n-C14:0) in the cytosol. B-ketoacyl synthetase (n-C14:0) (EC 2.3.1.41), encoded by JOKHFD_03066 and JOKHFD_03458.